One subsystem of AGORA2 Escherichia coli 042, a genome-scale metabolic model of Escherichia coli 042, version 2.01: 26 reactions and 39 genes.

- Citrate <=> cis-Aconitate + H2O in the cytosol. aconitase (half-reaction A, Citrate hydro-lyase) (EC 4.2.1.3), encoded by EC042_RS00645 or (EC042_RS07400 and EC042_RS07400).
- cis-Aconitate + H2O <=> Isocitrate in the cytosol. aconitase (half-reaction B, Isocitrate hydro-lyase) (EC 4.2.1.3), encoded by EC042_RS00645 or (EC042_RS07400 and EC042_RS07400).
- Isocitrate + NAD+ => 2-Oxoglutarate + CO2 + NADH in the cytosol. isocitrate dehydrogenase NAD irreversible, no gene assigned.
- 2-Oxoglutarate + H+ + Thiamine diphosphate => 3-Carboxy-1-hydroxypropyl-ThPP + CO2 in the cytosol. 2-oxoglutarate dehydrogenase (EC 1.2.4.2), encoded by 216592.3.125_13.peg or 216592.3.776_11.peg or 216592.3.777_12.peg.
- 3-Carboxy-1-hydroxypropyl-ThPP + lipoamide <=> S-Succinyldihydrolipoamide + Thiamine diphosphate in the cytosol. 3-Carboxy-1-hydroxypropyl-ThPP:lipoamide (EC 1.2.4.2), encoded by 216592.3.125_13.peg or 216592.3.776_11.peg or 216592.3.777_12.peg.
- Isocitrate + NADP+ => 2-Oxoglutarate + CO2 + NADPH in the cytosol. Isocitrate Dehydrogenase (NADP) (EC 1.1.1.42), encoded by 216592.3.1253_7.peg.
- Isocitrate => glyoxylate + Succinate in the cytosol. Isocitrate lyase (EC 4.1.3.1), encoded by 216592.3.4543_41.peg.
- FAD + Succinate => FADH2 + Fumarate in the cytosol. succinate dehydrogenase, no gene assigned.
- Fumarate + Menaquinol 8 => Menaquinone 8 + Succinate in the cytosol. fumarate reductase (EC 1.3.99.1), encoded by 216592.3.4807_26.peg or 216592.3.4808_24.peg.
- L-malate + Menaquinone 8 => Menaquinol 8 + Oxaloacetate in the cytosol. Malate dehydrogenase (menaquinone 8 as acceptor) (EC 1.1.5.4), encoded by 216592.3.2563_40.peg.
- L-malate + NAD+ <=> H+ + NADH + Oxaloacetate in the cytosol. Malate Dehydrogenase (EC 1.1.1.299, 1.1.1.37), encoded by 216592.3.3659_38.peg or 216592.3.918_38.peg.
- ITP(3-) + Oxaloacetate => CO2 + IDP(3-) + Phosphoenolpyruvate in the cytosol. ITP oxaloacetate carboxy lyase adding ITP phosphoenolpyruvate forming, irreversible, encoded by EC042_RS20975 or WP_000050153.1.
- Citrate + CoA + H+ <=> Acetyl-CoA + H2O + Oxaloacetate in the cytosol. Oxaloacetate synthase, reversible (EC 2.3.3.1, 2.3.3.3, 4.1.3.7), encoded by 216592.3.771.peg.
- ATP + Oxaloacetate => ADP + CO2 + Phosphoenolpyruvate in the cytosol. phosphoenolpyruvate carboxykinase (EC 4.1.1.49), encoded by EC042_RS19520.
- Menaquinone 8 + Succinate => Fumarate + Menaquinol 8 in the cytosol. succinate dehydrogenase (irreversible) (menaquinone8), encoded by 216592.3.772_29.peg or 216592.3.773_33.peg.
- 2-Demethylmenaquinol 8 + Fumarate => 2-Demethylmenaquinone 8 + Succinate in the cytosol. fumarate reductase (EC 1.3.99.1), encoded by 216592.3.4807_26.peg or 216592.3.4808_24.peg.
- Ubiquinone-8 + Succinate => Fumarate + Ubiquinol-8 in the cytosol. succinate dehydrogenase (irreversible) (EC 1.3.5.2), encoded by 216592.3.772_29.peg or 216592.3.773_33.peg.
- Fumarate + Ubiquinol-8 => Ubiquinone-8 + Succinate in the cytosol. fumarate reductase (EC 1.3.99.1), no gene assigned.
- ATP + CoA + Succinate <=> ADP + phosphate + Succinyl-CoA in the cytosol. succinyl-CoA synthetase (ADP-forming) (EC 6.2.1.5), encoded by 216592.3.778_21.peg or 216592.3.779_20.peg.
- dihydrolipoamide + Succinyl-CoA => S-Succinyldihydrolipoamide + CoA in the cytosol. succinyl-CoA:enzyme N6-(dihydrolipoyl)lysine S-succinyltransferase, irreversible, encoded by 216592.3.125_13.peg or 216592.3.776_11.peg or 216592.3.777_12.peg.
- Fumarate + H2O <=> L-malate in the cytosol. Fumarase (EC 4.2.1.2), encoded by 216592.3.1850_36.peg or 216592.3.1851_34.peg or 216592.3.4658_34.peg or 216592.3.4793_36.peg or 216592.3.783_37.peg.
- FAD + L-malate => FADH2 + Oxaloacetate in the cytosol. (S)-Malate:FAD oxidoreductase, irreversible, encoded by EC042_RS13125 or WP_000758074.1.
- L-malate + Ubiquinone-8 => Oxaloacetate + Ubiquinol-8 in the cytosol. Malate dehydrogenase (ubiquinone 8 as acceptor) (EC 1.1.5.4), encoded by 216592.3.2563_40.peg.
- L-malate + NAD+ => CO2 + NADH + Pyruvate in the cytosol. malic enzyme (NAD) (EC 1.1.1.38), encoded by EC042_RS08515 or WP_000433464.1.
- Citrate => Acetate + Oxaloacetate in the cytosol. Citrate Lyase (EC 4.1.3.6), encoded by EC042_RS03365 or EC042_RS03360 or EC042_RS03370.
- FADH2 + Ubiquinone-8 <=> FAD + Ubiquinol-8 in the cytosol. succinate dehyrdogenase (EC 1.3.99.1), encoded by ((EC042_RS03850 or WP_000775540.1 or EC042_RS24725) and (EC042_RS03855 or EC042_RS24720)) or EC042_RS03840 or EC042_RS03845.

Subsystem: Citric acid cycle